One subsystem of Generated by homology with MetaCyc database (JunGeng/Microbiota-D3), a genome-scale metabolic model of Roseburia inulinivorans DSM 16841: 7 reactions and 7 genes.

- L-serine + H4PteGlun ⇌ glycine + (-)CH2H4folate + H2O in the system. serine hydroxymethyltransferase;5,10-methylenetetrahydrofolate:glycine hydroxymethyltransferase (EC 2.1.2.1), encoded by glyA [WP_007889124.1].
- (-)CH2H4folate + NADP+ ⇌ 5-10-METHENYL-THF-GLU-N + NADPH in the system. NADP-dependent methylene tetrahydrofolate dehydrogenase;NADP+-dependent methylenetetrahydrofolate dehydrogenase;NADP-dependent methylenetetrahydrofolate dehydrogenase;5,10-methylenetetrahydrofolate:NADP+ oxidoreductase (EC 1.5.1.5), encoded by folD [WP_009860813.1].
- 5-10-METHENYL-THF-GLU-N + H2O ⇌ FORMYL-THF-GLU-N + H+ in the system. methenyl tetrahydrofolate cyclohydrolase;methenyltetrahydrofolate cyclohydrolase;5,10-methenyltetrahydrofolate 5-hydrolase (decyclizing);5,10-methenyl-tetrahydropteroyl-[gamma-Glu] 5-hydrolase (decyclizing) (EC 3.5.4.9), encoded by folD [WP_009860813.1].
- 2-iminopropanoate + H2O → ammonium + pyruvate in the system. 2-iminopropanoate deaminase (EC 3.5.99.10), encoded by LK408_RS10285 [WP_007884872.1].
- CoA + 2 Oxidized-ferredoxins + pyruvate ⇌ acetyl-CoA + CO2 + H+ + 2 Reduced-ferredoxins in the system. pyruvate synthase;pyruvate:ferredoxin oxidoreductase;pyruvate ferredoxin oxidoreductase;pyruvate-ferredoxin oxidoreductase (EC 1.2.7.1), encoded by nifJ [WP_009861018.1].
- acetyl-CoA + phosphate ⇌ acetyl phosphate + CoA in the system. phosphate acetyltransferase;phosphotransacetylase (EC 2.3.1.8), encoded by LK408_RS03750 [WP_007885161.1] or pta [WP_044927541.1].
- acetate + ATP ⇌ acetyl phosphate + ADP in the system. acetate kinase (EC 2.7.2.1), encoded by LK408_RS14510 [WP_007881958.1].

Subsystem: purine nucleobases degradation II (anaerobic)